83332.12 (emmamglass/ProbioticsAndWomensHealth): Thiamine metabolism
Organism: Mycobacterium tuberculosis H37Rv
8 reactions and 10 genes.
The model file names no subsystems; reactions are grouped by the subsystem or pathway that their identifiers have in BiGG, VMH, KEGG or MetaCyc, so a group may be only a fragment of its pathway.
The model names genes by KEGG entries, such as mte:CCDC5079_3125. These are probably homologs, not this organism's own genes.

1. 1-Deoxy-D-Xylulose-5-Phosphate Synthase, EC 2.2.1.7
   Pyruvate + H+ + Glyceraldehyde3-phosphate → 1-deoxy-D-xylulose5-phosphate + CO2  (cytosol)
   Genes: mte:CCDC5079_3125 or mtu:Rv3379c or mtu:Rv2682c

2. Hydroxymethylpyrimidine Kinase (Phosphorylating), EC 2.7.1.49
   Toxopyrimidine + ATP ⇌ ADP + H+ + 4-Amino-5-phosphomethyl-2-methylpyrimidine  (cytosol)
   Genes: mtb:TBMG_00423

3. Hydroxymethylpyrimidine Phosphokinase, EC 2.7.4.7
   4-Amino-5-phosphomethyl-2-methylpyrimidine + ATP ⇌ 4-Amino-2-methyl-5-diphosphomethylpyrimidine + ADP  (cytosol)
   Genes: mtb:TBMG_00423

4. Tmp-Ppase, EC 2.5.1.3
   4-Methyl-5--2-phosphoethyl-thiazole + H+ + 4-Amino-2-methyl-5-diphosphomethylpyrimidine ⇌ PPi + Thiamine phosphate  (cytosol)
   Genes: mtu:Rv0414c

5. Rxnqt-4191.D, EC 3.1.3.-, 3.1.3.100, 3.1.3.2
   Thiamine phosphate + H2O → Thiamin + Phosphate + H+  (cytosol)
   Genes: mtu:Rv3228 or llm:llmg_1854 or psuu:Psuf_007680

6. Thiamin Diphosphate Phosphohydrolase, EC 3.6.1.15
   H2O + TPP ⇌ Phosphate + H+ + Thiamine phosphate  (cytosol)
   Genes: mtu:Rv3228 or psuu:Psuf_007680

7. ATP:thiamin-phosphate phosphotransferase, EC 2.7.4.16
   ATP + Thiamine phosphate → ADP + TPP  (cytosol)
   Genes: mtu:Rv2977c

8. glycine oxidase, EC 1.4.3.19
   Glycine → Iminoglycine + 2 H+  (cytosol)
   Genes: mtu:Rv0415

Genes: mte:CCDC5079_3125, mtu:Rv3379c, mtu:Rv2682c, mtb:TBMG_00423, mtu:Rv3228, llm:llmg_1854, psuu:Psuf_007680, mtu:Rv0414c, mtu:Rv2977c, mtu:Rv0415